One subsystem of EMBL GEMs Bacteroides pectinophilus ATCC 43243, a genome-scale metabolic model of Bacteroides pectinophilus ATCC 43243: 22 reactions and 17 genes.
The model file names no subsystems; reactions are grouped by the subsystem or pathway that their identifiers have in BiGG, VMH, KEGG or MetaCyc, so a group may be only a fragment of its pathway.

1. 4-aminobutyrate transaminase, EC 2.6.1.19
   4-Aminobutanoate + 2-Oxoglutarate => L-Glutamate + Succinic semialdehyde  (cytosol)
   Genes: WP_040893021.1

2. N-acetylglutamate synthase, EC 2.3.1.1
   Acetyl-CoA + L-Glutamate => N-Acetyl-L-glutamate + CoA + H+  (cytosol)
   Genes: WP_008119749.1

3. Acetylglutamate kinase, EC 2.7.2.8
   N-Acetyl-L-glutamate + ATP => N-Acetyl-L-glutamyl 5-phosphate + ADP  (cytosol)
   Genes: WP_008119748.1

4. N-acetyl-g-glutamyl-phosphate reductase, EC 1.2.1.38
   N-Acetyl-L-glutamate 5-semialdehyde + NADP+ + Phosphate <=> N-Acetyl-L-glutamyl 5-phosphate + H+ + NADPH  (cytosol)
   Genes: WP_022360977.1

5. Acetylornithine transaminase, EC 2.6.1.11
   N2-Acetyl-L-ornithine + 2-Oxoglutarate <=> N-Acetyl-L-glutamate 5-semialdehyde + L-Glutamate  (cytosol)
   Genes: WP_008119747.1 or WP_022360909.1

6. Glutamate 5-kinase, EC 2.7.2.11
   ATP + L-Glutamate => ADP + L-Glutamate 5-phosphate  (cytosol)
   Genes: WP_040893190.1

7. Glutamate 5 semialdehyde dehydrogenase, EC 1.2.1.41
   L-Glutamate 5-phosphate + H+ + NADH => L-Glutamate 5-semialdehyde + NAD+ + Phosphate  (cytosol)

8. L-glutamate 5-semialdehyde dehydratase (spontaneous)
   L-Glutamate 5-semialdehyde => 1-Pyrroline-5-carboxylate + H+ + H2O  (cytosol)
   Genes: none (spontaneous)

9. Pyrroline-5-carboxylate reductase, EC 1.5.1.2
   1-Pyrroline-5-carboxylate + 2 H+ + NADPH => NADP+ + L-Proline  (cytosol)
   Genes: WP_040893234.1

10. Pyrroline-5-carboxylate reductase(nadh), EC 1.5.99.8
   1-Pyrroline-5-carboxylate + 2 H+ + NADH => NAD+ + L-Proline  (cytosol)
   Genes: WP_040893234.1

11. Adenosylmethionine decarboxylase, EC 4.1.1.50
   S-Adenosyl-L-methionine + H+ => S-Adenosylmethioninamine + CO2  (cytosol)

12. Spermidine synthase, EC 2.5.1.16
   S-Adenosylmethioninamine + Putrescine => 5-Methylthioadenosine + H+ + Spermidine  (cytosol)
   Genes: WP_022362403.1

13. Methylthioadenosine nucleosidase, EC 3.2.2.9
   5-Methylthioadenosine + H2O => 5-Methylthio-D-ribose + Adenine  (cytosol)

14. Carbamoyl-phosphate synthase (glutamine-hydrolysing), EC 6.3.5.5
   2 ATP + L-Glutamine + H2O + Bicarbonate => 2 ADP + Carbamoyl phosphate + L-Glutamate + 2 H+ + Phosphate  (cytosol)
   Genes: WP_008120246.1 and WP_008120248.1

15. Ornithine carbamoyltransferase, EC 2.1.3.3
   Carbamoyl phosphate + Ornithine <=> L-Citrulline + H+ + Phosphate  (cytosol)
   Genes: WP_008117195.1

16. Argininosuccinate synthase, EC 6.3.4.5
   L-Aspartate + ATP + L-Citrulline => AMP + N(omega)-(L-Arginino)succinate + H+ + Diphosphate  (cytosol)
   Genes: WP_008119845.1 or WP_022360976.1

17. Argininosuccinate lyase, EC 4.3.2.1
   N(omega)-(L-Arginino)succinate <=> L-Arginine + Fumarate  (cytosol)
   Genes: WP_022361852.1

18. Arginine decarboxylase, EC 4.1.1.19
   L-Arginine + H+ => Agmatine + CO2  (cytosol)
   Genes: WP_008115917.1 or WP_040894355.1

19. Agmatinase, EC 3.5.3.11
   Agmatine + H2O => Putrescine + Urea  (cytosol)

20. Putrescine Transaminase, EC 2.6.1.82
   2-Oxoglutarate + Putrescine => 4-Aminobutanal + L-Glutamate  (cytosol)
   Genes: WP_040893021.1

21. Ornithine Decarboxylase, EC 4.1.1.17
   H+ + Ornithine => CO2 + Putrescine  (cytosol)
   Genes: WP_008115917.1 or WP_040894355.1

22. Ornithine transaminase, EC 2.6.1.13
   2-Oxoglutarate + Ornithine => L-Glutamate + L-Glutamate 5-semialdehyde  (cytosol)
   Genes: WP_008119747.1

Subsystem: Arginine and proline metabolism